1262954.0 (lanl/friendlyNets): superpathway of chorismate metabolism
Organism: Ruminococcus sp. CAG:330
3 reactions and 1 gene.
The model file names no subsystems; reactions are grouped by the subsystem or pathway that their identifiers have in BiGG, VMH, KEGG or MetaCyc, so a group may be only a fragment of its pathway.

1. GTP 7,8-8,9-dihydrolase, EC 3.5.4.16
   H2O + GTP → Formate + H+ + 7,8-Dihydroneopterin 3'-triphosphate  (cytosol)
   Genes: CDE11948.1

2. 1,4-dihydroxy-2-naphthoate octaprenyltransferase, EC 2.5.1.74
   1-4-Dihydroxy-2-naphthoate + Farnesylfarnesylgeraniol → CO2 + PPi + 2-Demethylmenaquinol 8  (cytosol)

3. 5-demethylubiquinone-8 methyltransferase, EC 2.1.1.64
   S-Adenosyl-L-methionine + 2-Octaprenyl-3-methyl-5-hydroxy-6-methoxy-1,4-benzoquinone → S-Adenosyl-homocysteine + H+ + Ubiquinol-8  (cytosol)